Pyruvate metabolism in Paenibacillus daejeonensis DSM 15491
Subsystem of AGORA 1.03 Paenibacillus daejeonensis DSM 15491, a genome-scale metabolic model of Paenibacillus daejeonensis DSM 15491. It holds 19 reactions and 25 genes.

- Aminoacetaldehyde + H2O + NAD+ ⇌ Glycine + 2 H+ + NADH in the cytosol. aldehyde dehydrogenase (aminoacetaldehyde, nad[c]), encoded by g.29647.CDS.1826 or g.29647.CDS.4406.
- acetate + ATP ⇌ Acetyl phosphate + ADP in the cytosol. acetate kinase (EC 2.7.2.1, 2.7.2.15), encoded by g.29647.CDS.4446 or g.29647.CDS.3567.
- Acetyl-CoA + phosphate ⇌ Acetyl phosphate + CoA in the cytosol. phosphotransacetylase (EC 2.3.1.8), no gene assigned.
- CO2 + NADH + Succinyl-CoA → 2-Oxoglutarate + CoA + NAD+ in the cytosol. 2-Oxogluterate synthase, encoded by 1122917.3.peg.6227 or 1122917.3.peg.6228.
- D-Glyceraldehyde + H+ + NADH ⇌ Glycerol + NAD+ in the cytosol. alcohol dehydrogenase (glycerol) (EC 1.1.1.21, 1.1.1.72), encoded by g.29647.CDS.5691 or g.29647.CDS.4692 or g.29647.CDS.3487 or g.29647.CDS.4873 or g.29647.CDS.1477.
- butanol + NAD+ ⇌ Butanal + H+ + NADH in the cytosol. alcohol dehydrogenase (butanol) (EC 1.1.1, 1.1.1.-), encoded by g.29647.CDS.2406 and unknown gene.
- glycerone + Phosphoenolpyruvate → Dihydroxyacetone phosphate + pyruvate in the cytosol. Dihydroxyacetone phosphotransferase (EC 2.7.1.121), encoded by g.29647.CDS.466.
- Dihydroxyacetone phosphate → methylglyoxal + phosphate in the cytosol. Methylglyoxal Synthase (EC 4.2.3.3), encoded by g.29647.CDS.4554.
- Reduced glutathione + methylglyoxal → (R)-S-lactoylglutathionate(1-) in the cytosol. Lactoylglutathione Lyase (EC 4.4.1.5), encoded by g.29647.CDS.968.
- 2 Ferricytochrome c + (S)-lactate ⇌ 2 Ferrocytochrome C + 2 H+ + pyruvate in the cytosol. L-Lactate dehydrogenase, reversible, encoded by g.29647.CDS.1150.
- CoA + pyruvate → Acetyl-CoA + Formate in the cytosol. pyruvate formate lyase (EC 2.3.1.54), encoded by g.29647.CDS.3356 or g.29647.CDS.3755.
- acetaldehyde + CoA + NAD+ ⇌ Acetyl-CoA + H+ + NADH in the cytosol. acetaldehyde dehydrogenase (acetylating) (EC 1.2.1.10), no gene assigned.
- Acetyl-CoA + Carboxybiotin-carboxyl-carrier protein → Holocarboxylase (biotin covalent bound to Lys residue of apoC) + Malonyl-CoA in the cytosol. Acetyl-CoA:carbon-dioxide ligase (ADP-forming), encoded by g.29647.CDS.6214 and g.29647.CDS.6110.
- H2O + (S)-lactaldehyde + NAD+ → 2 H+ + (S)-lactate + NADH in the cytosol. Lactaldehyde Dehydrogenase (EC 1.2.1.22), encoded by g.29647.CDS.3276 and g.29647.CDS.3276.
- (S)-lactate → acetaldehyde + Formate in the cytosol. S lactate acetaldehyde lyase formate forming, irreversible, encoded by g.29647.CDS.5168.
- (S)-lactate + Ubiquinone-8 → pyruvate + Ubiquinol-8 in the cytosol. L-Lactate dehydrogenase (ubiquinone) (EC 1.1.2.3), encoded by g.29647.CDS.1150.
- (S)-lactate + Menaquinone 8 → Menaquinol 8 + pyruvate in the cytosol. L-Lactate dehydrogenase (menaquinone) (EC 1.1.2.3), encoded by g.29647.CDS.1150.
- (S)-malate(2-) + NADP+ → CO2 + NADPH + pyruvate in the cytosol. Malic Enzyme (NADP) (EC 1.1.1.40), encoded by g.29647.CDS.1196 or g.29647.CDS.2455.
- CO2 + H2O + Phosphoenolpyruvate → H+ + Oxaloacetate + phosphate in the cytosol. phosphoenolpyruvate carboxylase (EC 4.1.1.31), encoded by g.29647.CDS.1694.

Genes: g.29647.CDS.1826, g.29647.CDS.4406, g.29647.CDS.6214, g.29647.CDS.6110, g.29647.CDS.4446, g.29647.CDS.3567, 1122917.3.peg.6227, 1122917.3.peg.6228, g.29647.CDS.5691, g.29647.CDS.4692, g.29647.CDS.3487, g.29647.CDS.4873, g.29647.CDS.1477, g.29647.CDS.2406, g.29647.CDS.466, g.29647.CDS.5168, g.29647.CDS.3276, g.29647.CDS.968, g.29647.CDS.1150, g.29647.CDS.1196, g.29647.CDS.2455, g.29647.CDS.4554, g.29647.CDS.3356, g.29647.CDS.3755, g.29647.CDS.1694